Organism: Homo sapiens
Category: Metabolic

## Summary
A triglyceride (TG, triacylglycerol, TAG, or triacylglyceride) is an ester derived from glycerol and three fatty acids. Triglycerides are the main constituents of body fat in humans and other animals, as well as vegetable fat. They are also present in the blood to enable the bidirectional transference of adipose fat and blood glucose from the liver, and are a major component of human skin oils. (Wikipedia) De novo biosynthesis of triglycerides is also known as the phosphatidic acid pathway, and it is mainly associated with the liver and adipose tissue. All membrane-localized enzymes are coloured dark green in the image. First, dihydroxyacetone phosphate (or glycerone phosphate) from glycolysis is used by the cytosolic enzyme glycerol-3-phosphate dehydrogenase [NAD(+)] to synthesize sn-glycerol 3-phosphate. Second, the mitochondrial outer membrane enzyme glycerol-3-phosphate acyltransferase esterifies an acyl-group to the sn-1 position of sn-glycerol 3-phosphate to form 1-acyl-sn-glycerol 3-phosphate (lysophosphatidic acid or LPA). The next three steps are localized to the endoplasmic reticulum membrane. The enzyme 1-acyl-sn-glycerol-3-phosphate acyltransferase converts LPA into phosphatidic acid (1,2-diacyl-sn-glycerol 3-phosphate) by esterifying an acyl-group to the sn-2 position of the glycerol backbone. Next, magnesium-dependent phosphatidate phosphatase catalyzes the conversion of phosphatidic acid into diacylglycerol. Last, the enzyme diacylglycerol O-acyltransferase synthesizes triacylglycerol from diacylglycerol and a fatty acyl-CoA.

## Steps
1. NADH + Dihydroxyacetone phosphate + Hydrogen Ion => NAD + Glycerol 3-phosphate; catalysed by Glycerol-3-phosphate dehydrogenase [NAD(+)], cytoplasmic (GPD1)
2. Pentadecanoyl-CoA + Glycerol 3-phosphate => Coenzyme A + LPA(15:0/0:0); catalysed by Glycerol-3-phosphate acyltransferase 1, mitochondrial (GPAM)
3. LPA(15:0/0:0) + Eicosatetraenoyl-CoA => Coenzyme A + PA(15:0/20:4(8Z,11Z,14Z,17Z)); catalysed by 1-acyl-sn-glycerol-3-phosphate acyltransferase alpha (AGPAT1)
4. Water + PA(15:0/20:4(8Z,11Z,14Z,17Z)) => DG(15:0/20:4(8Z,11Z,14Z,17Z)/0:0) + Phosphate; catalysed by Phosphatidate phosphatase LPIN1 (LPIN1)
5. DG(15:0/20:4(8Z,11Z,14Z,17Z)/0:0) + Linoleoyl-CoA => Coenzyme A + TG(15:0/20:4(8Z,11Z,14Z,17Z)/18:2(9Z,12Z)); catalysed by Diacylglycerol O-acyltransferase 1 (DGAT1)

## Linked pathways
Glycolysis via Dihydroxyacetone phosphate

## Proteins
Glycerol-3-phosphate acyltransferase 1, mitochondrial (GPAM, Q9HCL2); Glycerol-3-phosphate dehydrogenase [NAD(+)], cytoplasmic (GPD1, P21695); 1-acyl-sn-glycerol-3-phosphate acyltransferase alpha (AGPAT1, Q99943); Diacylglycerol O-acyltransferase 1 (DGAT1, O75907); Phosphatidate phosphatase LPIN1 (LPIN1, Q14693)

## Metabolites
Coenzyme A; DG(15:0/20:4(8Z,11Z,14Z,17Z)/0:0); Dihydroxyacetone phosphate; Eicosatetraenoyl-CoA; Glycerol 3-phosphate; Hydrogen Ion; LPA(15:0/0:0); Linoleoyl-CoA; NAD; NADH; PA(15:0/20:4(8Z,11Z,14Z,17Z)); Pentadecanoyl-CoA; Phosphate; TG(15:0/20:4(8Z,11Z,14Z,17Z)/18:2(9Z,12Z)); Water

## References
PMID 18238778, PMID 21873652, PMID 16214399, PMID 8944226, PMID 24549054, PMID 7772607, PMID 14702039, PMID 17974005

Pathway: De Novo Triacylglycerol Biosynthesis TG(15:0/20:4(8Z,11Z,14Z,17Z)/18:2(9Z,12Z)) (SMP0017524, PW018399)